Path2Models BMID000000142401: Tyrosine metabolism
Organism: Staphylococcus pseudintermedius (strain ED99)
5 reactions and 3 genes.
The model assigns no subsystems; reactions are grouped by the KEGG pathway of their KEGG reaction, so a group may be only a fragment of its pathway. Arrows are two-way because the pipeline did not curate directions.

- 2 H(+) + NADH(2-) + succinate(2-) <-> 4-oxobutanoate + H2O + NAD(+) in the intracellular. Succinate-semialdehyde:NAD+ oxidoreductase (EC 1.2.1.16, 1.2.1.24), encoded by SPSE_0263.
- 2 H(+) + succinate(2-) + NADPH <-> 4-oxobutanoate + H2O + NADP(+) in the intracellular. Succinate-semialdehyde:NADP+ oxidoreductase (EC 1.2.1.16, 1.2.1.79), encoded by SPSE_0263.
- 2-oxoglutarate + L-tyrosine zwitterion <-> 3-(4-hydroxyphenyl)pyruvate + L-glutamate in the intracellular. L-tyrosine:2-oxoglutarate aminotransferase (EC 2.6.1.1, 2.6.1.5, 2.6.1.57, 2.6.1.9), encoded by SPSE_0248 or SPSE_2019.
- H(+) + H2O + dioxygen + L-tyrosine zwitterion <-> H(+) + NH4(+) + 3-(4-hydroxyphenyl)pyruvate + hydrogen peroxide in the intracellular. L-Tyrosine:oxygen oxidoreductase (deaminating) (EC 1.4.3.2), encoded by SPSE_0248 or SPSE_2019.
- pyruvate + L-tyrosine zwitterion <-> 3-(4-hydroxyphenyl)pyruvate + L-alanine zwitterion in the intracellular. L-tyrosine:pyruvate aminotransferase (EC 2.6.1.58), encoded by SPSE_0248 or SPSE_2019.